AGORA 1.03 Rothia dentocariosa ATCC 17931: Nucleotide interconversion
Organism: Rothia dentocariosa ATCC 17931
51 reactions and 24 genes.

1. Adenylate Kinase (ADK1), EC 2.7.4.3
   AMP + ATP ⇌ 2 ADP  (cytosol)
   Genes: 762948.3.peg.1373 or 762948.3.peg.908

2. Adentylate Kinase (GTP) (ADK3), EC 2.7.4.10, 2.7.4.4
   AMP + GTP ⇌ ADP + GDP  (cytosol)
   Genes: 762948.3.peg.1373 or 762948.3.peg.908

3. Adenylate Cyclase (ADNCYC), EC 4.6.1.1
   ATP → 3,5-cyclic AMP(1-) + Diphosphate  (cytosol)
   Genes: (g.3274.peg.268 or g.3274.peg.2045) or (g.3274.peg.2045 or g.3274.peg.268)

4. ADPribose Diphosphatase (ADPRDP), EC 3.6.1.13
   ADPribose + Water → AMP + 2 proton + alpha-D-Ribose 5-phosphate  (cytosol)
   Genes: g.3274.peg.772

5. Adenylosuccinate Synthase (ADSS), EC 6.3.4.4
   L-aspartate(1-) + GTP + IMP → N6-(1,2-Dicarboxyethyl)-AMP + GDP + 2 proton + hydrogenphosphate  (cytosol)
   Genes: 762948.3.peg.694

6. 3, 5-Bisphosphate Nucleotidase (BPNT), EC 3.1.3.7, 3.1.3.97
   Water + adenosine 3,5-bismonophosphate(4-) → AMP + hydrogenphosphate  (cytosol)
   Genes: unknown gene

7. Cytidylate Kinase (CMP) (CYTK1), EC 2.7.4.14, 2.7.4.25
   ATP + CMP ⇌ ADP + CDP  (cytosol)
   Genes: g.3274.peg.513

8. adenylate kinase (CTP) (ADK5)
   AMP + CTP ⇌ ADP + CDP  (cytosol)
   Genes: 762948.3.peg.1373 or 762948.3.peg.908

9. Nucleoside-Diphosphate Kinase (ATP:CDP) (NDPK3), EC 2.7.4.6
   ATP + CDP ⇌ ADP + CTP  (cytosol)
   Genes: g.3274.peg.1397

10. Ribonucleoside-Diphosphate Reductase (CDP) (RNDR3), EC 1.17.4.1
   CDP + Reduced thioredoxin → dCDP + Water + Oxidized thioredoxin  (cytosol)
   Genes: g.3274.peg.1298 and g.3274.peg.1659 and g.3274.peg.1541

11. adenylate kinase (dCTP) (ADK8)
   AMP + dCTP ⇌ ADP + dCDP  (cytosol)
   Genes: 762948.3.peg.1373 or 762948.3.peg.908

12. Cytidylate Kinase (dCMP) (CYTK2), EC 2.7.4.13, 2.7.4.14, 2.7.4.25
   ATP + dCMP ⇌ ADP + dCDP  (cytosol)
   Genes: g.3274.peg.513

13. Nucleoside-Diphosphate Kinase (ATP:dCDP) (NDPK7), EC 2.7.4.6
   ATP + dCDP ⇌ ADP + dCTP  (cytosol)
   Genes: g.3274.peg.1397

14. IMP Dehydrogenase (IMPD), EC 1.1.1.205
   Water + IMP + Nicotinamide adenine dinucleotide → proton + Nicotinamide adenine dinucleotide - reduced + Xanthosine 5-phosphate  (cytosol)
   Genes: 762948.3.peg.942 or 762948.3.peg.943

15. GMP Synthase (GMPS2), EC 6.3.5.2
   ATP + L-glutamine + Water + Xanthosine 5-phosphate → AMP + L-glutamate(1-) + GMP + 2 proton + Diphosphate  (cytosol)
   Genes: 762948.3.peg.954

16. Guanylate Kinase (GMP:ATP) (GK1), EC 2.7.4.8
   ATP + GMP ⇌ ADP + GDP  (cytosol)
   Genes: g.3274.peg.1586 or g.3274.peg.1586

17. guanylate kinase (GMPdATP) (GK2), EC 2.7.4.8
   dATP + GMP ⇌ dADP + GDP  (cytosol)
   Genes: g.3274.peg.1586

18. adenylate kinase (dATP) (ADK7)
   AMP + dATP ⇌ ADP + dADP  (cytosol)
   Genes: 762948.3.peg.1373 or 762948.3.peg.908

19. Nucleoside-Diphosphate Kinase (ATP:dADP) (NDPK8), EC 2.7.4.6
   ATP + dADP ⇌ ADP + dATP  (cytosol)
   Genes: g.3274.peg.1397

20. ATP:AMP Phosphotransferase Ec:2.7.4.11 (r0345)
   ATP + dAMP(2-) ⇌ ADP + dADP  (cytosol)
   Genes: g.3274.peg.1044 or g.3274.peg.1684

21. 5-Nucleotidase (GMP) (NTD9), EC 3.1.3.5
   GMP + Water → Guanosine + hydrogenphosphate  (cytosol)

22. 5-Nucleotidase (XMP) (NTD10), EC 3.1.3.5
   Water + Xanthosine 5-phosphate → hydrogenphosphate + xanthosine  (cytosol)

23. Nucleoside-Diphosphate Kinase (ATP:GDP) (NDPK1), EC 2.7.4.6
   ATP + GDP ⇌ ADP + GTP  (cytosol)
   Genes: g.3274.peg.1397

24. Nucleoside-Diphosphate Kinase (ATP:UDP) (NDPK2), EC 2.7.4.6
   ATP + UDP ⇌ ADP + UTP  (cytosol)
   Genes: 762948.3.peg.1309

25. CTP Synthase (NH3) (CTPS1), EC 6.3.4.2
   ATP + Ammonium + UTP → ADP + CTP + 2 proton + hydrogenphosphate  (cytosol)
   Genes: g.3274.peg.228

26. Uridine triphosphate:AMP phosphotransferase (UTPATPT)
   AMP + UTP ⇌ ADP + UDP  (cytosol)
   Genes: 762948.3.peg.1373 or 762948.3.peg.908

27. 5-Nucleotidase (dAMP) (NTD6), EC 3.1.3.5, 3.1.3.89
   dAMP(2-) + Water → 2-deoxyadenosine + hydrogenphosphate  (cytosol)

28. 5-Nucleotidase (AMP) (NTD7), EC 3.1.3.5
   AMP + Water → Adenosine + hydrogenphosphate  (cytosol)

29. Adenosine Kinase (ADNK1), EC 2.7.1.20, 2.7.1.74
   Adenosine + ATP → ADP + AMP + proton  (cytosol)
   Genes: g.3274.peg.92

30. Ribonucleoside-Diphosphate Reductase (ADP) (RNDR1), EC 1.17.4.1
   ADP + Reduced thioredoxin → dADP + Water + Oxidized thioredoxin  (cytosol)
   Genes: g.3274.peg.1541 and g.3274.peg.1659 and g.3274.peg.1298

31. Ribonucleoside-Diphosphate Reductase (GDP) (RNDR2), EC 1.17.4.1
   GDP + Reduced thioredoxin → dGDP + Water + Oxidized thioredoxin  (cytosol)
   Genes: g.3274.peg.1541 and g.3274.peg.1298 and g.3274.peg.1659

32. adenylate kinase (dGTP) (ADK9)
   AMP + dGTP ⇌ ADP + dGDP  (cytosol)
   Genes: 762948.3.peg.1373 or 762948.3.peg.908

33. Deoxyguanylate Kinase (dGMP:ATP) (DGK1), EC 2.7.4.12, 2.7.4.13, 2.7.4.8
   ATP + dGMP ⇌ ADP + dGDP  (cytosol)
   Genes: g.3274.peg.1586 or g.3274.peg.1586

34. Nucleoside-Diphosphate Kinase (ATP:dGDP) (NDPK5), EC 2.7.4.6
   ATP + dGDP ⇌ ADP + dGTP  (cytosol)
   Genes: g.3274.peg.1397

35. Nucleoside triphosphate tripolyhydrolase (NTPTP1), EC 3.1.5.1
   dGTP + Water → Deoxyguanosine + triphosphate(5-)  (cytosol)
   Genes: g.3274.peg.843

36. ATP:Deoxyguanosine 5-Phosphotransferase (r0456)
   ATP + Deoxyguanosine → ADP + dGMP + proton  (cytosol)

37. 5-Nucleotidase (dGMP) (NTD8), EC 3.1.3.5, 3.1.3.89
   dGMP + Water → Deoxyguanosine + hydrogenphosphate  (cytosol)

38. adenylate kinase (Inorganic triphosphate) (ADK2), EC 2.7.4.3
   AMP + triphosphate(5-) ⇌ ADP + Diphosphate  (cytosol)
   Genes: g.3274.peg.1044 or g.3274.peg.1684

39. Ribonucleoside-Diphosphate Reductase (UDP) (RNDR4), EC 1.17.4.1
   Reduced thioredoxin + UDP → dUDP + Water + Oxidized thioredoxin  (cytosol)
   Genes: g.3274.peg.1659 and g.3274.peg.1298 and g.3274.peg.1541

40. adenylate kinase (dUTP) (ADK11)
   AMP + dUTP ⇌ ADP + dUDP  (cytosol)
   Genes: 762948.3.peg.1373 or 762948.3.peg.908

41. Nucleoside-Diphosphate Kinase (ATP:dUDP) (NDPK6), EC 2.7.4.6
   ATP + dUDP ⇌ ADP + dUTP  (cytosol)
   Genes: g.3274.peg.1397

42. ATP:dUMP Phosphotransferase (URIDK3)
   ATP + dUMP ⇌ ADP + dUDP  (cytosol)
   Genes: g.3274.peg.1586

43. Thymidine Kinase (ATP:Thymidine) (TMDK1), EC 2.7.1.145, 2.7.1.21
   ATP + Thymidine → ADP + dTMP + proton  (cytosol)

44. DTMP Kinase (DTMPK), EC 2.7.4.12, 2.7.4.13, 2.7.4.9
   ATP + dTMP → ADP + dTDP  (cytosol)
   Genes: g.3274.peg.728

45. adenylate kinase (dTTP) (ADK10)
   AMP + dTTP ⇌ ADP + dTDP  (cytosol)
   Genes: 762948.3.peg.1373 or 762948.3.peg.908

46. Nucleoside-Diphosphate Kinase (ATP:dTDP) (NDPK4), EC 2.7.4.6
   ATP + dTDP ⇌ ADP + dTTP  (cytosol)
   Genes: g.3274.peg.1397

47. Nucleoside triphosphate pyrophosphorylase (dttp) (NTPP7), EC 3.6.1.19, 3.6.1.9
   dTTP + Water → dTMP + proton + Diphosphate  (cytosol)

48. Thymidylate Synthase (TMDS), EC 2.1.1.45
   dUMP + 5,10-Methylenetetrahydrofolate → 7,8-Dihydrofolate + dTMP  (cytosol)
   Genes: g.3274.peg.1781

49. UMP Kinase (UMPK), EC 2.7.4.14, 2.7.4.22, 2.7.4.4
   ATP + UMP ⇌ ADP + UDP  (cytosol)
   Genes: 762948.3.peg.2005

50. ITPcytidine 5-phosphotransferase (CYTDK3)
   Cytidine + ITP(3-) → CMP + proton + IDP(3-)  (cytosol)
   Genes: g.3274.peg.513

51. Nucleoside-Diphosphate Kinase (ATP:IDP) (NDPK9), EC 2.7.4.6
   ATP + IDP(3-) ⇌ ADP + ITP(3-)  (cytosol)
   Genes: g.3274.peg.1397